1155766.14 (emmamglass/PATHGENN): Metabolism of xenobiotics by cytochrome P450
Organism: Enterococcus faecium Aus0004
21 reactions and 6 genes.
The model file names no subsystems; reactions are grouped by the subsystem or pathway that their identifiers have in BiGG, VMH, KEGG or MetaCyc, so a group may be only a fragment of its pathway.
Identifiers like pkb:B4V02_20495 are KEGG genes, often of other species, which seem to stand in for this genome's matching genes.

- 1,2-Dihydronaphthalene-1,2-diol + NADP → 1,2-Naphthalenediol + NADPH + H+ in the cytosol. 1,2-Dihydronaphthalene-1,2-diol dehydrogenase (EC 1.3.1.20), encoded by pkb:B4V02_20495.
- Chloral hydrate + NADH + H+ ⇌ Trichloroethanol + H2O + NAD in the cytosol. Trichloroethanol:NAD+ oxidoreductase (EC 1.1.1.1), encoded by reh:H16_B1699 or lros:LROSL1_0248 or bal:BACI_c34570 or efc:EFAU004_00331.
- 2,3-Epoxyaflatoxin B1 + GSH ⇌ Aflatoxin B1exo-8,9-epoxide-GSH in the cytosol. glutathione-S-transferase (EC 2.5.1.18), encoded by sar:SAR0971.
- 2,2-Dichlorooxirane + GSH ⇌ 2-(S-Glutathionyl)acetyl chloride + H+ + Cl- in the cytosol. 1,1-Dichloroethylene-Epoxide:Glutathione S-(Chloroepoxyethyl)Transferase [2-(S-Glutathionyl)Acetyl-Chloride-Forming] (EC 2.5.1.18), encoded by sar:SAR0971.
- GSH + TCE ⇌ DCVG + H+ + Cl- in the cytosol. Trichloroethene:Glutathione S-(1,2-Dichlorovinyl)Transferase (EC 2.5.1.18), encoded by sar:SAR0971.
- GSH + 2-(S-Glutathionyl)acetyl chloride ⇌ 2-(S-Glutathionyl)acetyl glutathione + H+ + Cl- in the cytosol. 2-(S-Glutathionyl)Acetyl-Chloride:Glutathione 2-(S-Glutathionyl)Acetyltransferase (EC 2.5.1.18), encoded by sar:SAR0971.
- Chloroacetyl chloride + GSH ⇌ S-(2-Chloroacetyl)glutathione + H+ + Cl- in the cytosol. Chloroacetyl-Chloride:Glutathione S-Chloroacetyltransferase (EC 2.5.1.18), encoded by sar:SAR0971.
- 1-Nitronaphthalene-5,6-oxide + GSH ⇌ 1-Nitro-5-hydroxy-6-glutathionyl-5,6-dihydronaphthalene in the cytosol. 1-Nitro-5-Hydroxy-6-Glutathionyl-5,6-Dihydronaphthalene Glutathione-Lyase (Epoxide-Forming) (EC 2.5.1.18), encoded by sar:SAR0971.
- 1-Nitronaphthalene-7,8-oxide + GSH ⇌ 1-Nitro-7-hydroxy-8-glutathionyl-7,8-dihydronaphthalene in the cytosol. 1-Nitro-7-Hydroxy-8-Glutathionyl-7,8-Dihydronaphthalene Glutathione-Lyase (Epoxide-Forming) (EC 2.5.1.18), encoded by sar:SAR0971.
- Bromobenzene-2,3-oxide + GSH ⇌ 2,3-Dihydro-2-S-glutathionyl-3-hydroxy bromobenzene in the cytosol. 2,3-Dihydro-2-S-Glutathionyl-3-Hydroxy Bromobenzene Glutathione-Lyase (Epoxide-Forming) (EC 2.5.1.18), encoded by sar:SAR0971.
- Benzo[a]pyrene-cis-7,8-dihydrodiol + GSH ⇌ 7,8-Dihydro-7-hydroxy-8-S-glutathionyl-benzo[a]pyrene + H2O in the cytosol. 7,8-dihydro-7-hydroxy-8-S-glutathionyl-benzo[a]pyrene hydrolase (EC 2.5.1.18), encoded by sar:SAR0971.
- (1S,2R)-Naphthalene epoxide + GSH ⇌ (1S)-Hydroxy-(2S)-glutathionyl-1,2-dihydronaphthalene in the cytosol. (1S)-Hydroxy-(2S)-Glutathionyl-1,2-Dihydronaphthalene Glutathione-Lyase (Epoxide-Forming) (EC 2.5.1.18), encoded by sar:SAR0971.
- 2,2-Dichloroacetaldehyde + GSH ⇌ S-(2,2-Dichloro-1-hydroxy)ethyl glutathione in the cytosol. S-(2,2-Dichloro-1-Hydroxy)Ethyl-Glutathione 2,2-Dichloroacetaldehyde-Lyase (Glutathione-Forming) (EC 2.5.1.18), encoded by sar:SAR0971.
- Benzo[a]pyrene-4,5-oxide + GSH ⇌ 4,5-Dihydro-4-hydroxy-5-S-glutathionyl-benzo[a]pyrene in the cytosol. 4,5-Dihydro-4-Hydroxy-5-S-Glutathionyl-Benzo[A]Pyrene Glutathione-Lyase (Epoxide-Forming) (EC 2.5.1.18), encoded by sar:SAR0971.
- 2-Bromoacetaldehyde + GSH ⇌ HBr + S-(Formylmethyl)glutathione + H+ in the cytosol. 2-Bromoacetaldehyde:Glutathione S-(Formylmethyl)Transferase (EC 2.5.1.18), encoded by sar:SAR0971.
- 1,2-Dibromoethane + GSH ⇌ Glutathione episulfonium ion + H+ + 2 HBr in the cytosol. 1,2-Dibromoethane:Glutathione Ethylenetransferase (EC 2.5.1.18), encoded by sar:SAR0971.
- GSH + (1S,2R)-Naphthalene epoxide ⇌ (1R)-Glutathionyl-(2R)-hydroxy-1,2-dihydronaphthalene in the cytosol. (1R)-Glutathionyl-(2R)-Hydroxy-1,2-Dihydronaphthalene Glutathione-Lyase (Epoxide-Forming) (EC 2.5.1.18), encoded by sar:SAR0971.
- Bromobenzene-3,4-oxide + GSH ⇌ 3,4-Dihydro-3-hydroxy-4-S-glutathionyl bromobenzene in the cytosol. 3,4-Dihydro-3-Hydroxy-4-S-Glutathionyl Bromobenzene Glutathione-Lyase (Epoxide-Forming) (EC 2.5.1.18), encoded by sar:SAR0971.
- GSH + 1-Nitronaphthalene-5,6-oxide ⇌ 1-Nitro-5-glutathionyl-6-hydroxy-5,6-dihydronaphthalene in the cytosol. 1-Nitro-5-Glutathionyl-6-Hydroxy-5,6-Dihydronaphthalene Glutathione-Lyase (Epoxide-Forming) (EC 2.5.1.18), encoded by sar:SAR0971.
- (1R,2S)-Naphthalene epoxide + GSH ⇌ (1R)-Hydroxy-(2R)-glutathionyl-1,2-dihydronaphthalene in the cytosol. (1R)-Hydroxy-(2R)-Glutathionyl-1,2-Dihydronaphthalene Glutathione-Lyase (Epoxide-Forming) (EC 2.5.1.18), encoded by sar:SAR0971.
- GSH + 1-Nitronaphthalene-7,8-oxide ⇌ 1-Nitro-7-glutathionyl-8-hydroxy-7,8-dihydronaphthalene in the cytosol. 1-Nitro-7-Glutathionyl-8-Hydroxy-7,8-Dihydronaphthalene Glutathione-Lyase (Epoxide-Forming) (EC 2.5.1.18), encoded by sar:SAR0971.